Nucleotide metabolism - Psychrobacillus psychrotolerans
KEGG pathway ppst01232
Organism: Psychrobacillus psychrotolerans (Prokaryotes > Bacteria > Bacilli > Psychrobacillus)
Derived from the reference map by orthology, which does not show that the pathway is active here.
Only part of this genome's gene assignments is listed here.
Class: Pathway map

Reactions
  dTMP => dTDP. ATP + dTMP <=> ADP + dTDP (R02094, EC 2.7.4.9). Catalysed by dTMP kinase: tmk (ACN6MU_15645).
  N6-(1,2-Dicarboxyethyl)-AMP => AMP. N6-(1,2-Dicarboxyethyl)-AMP <=> Fumarate + AMP (R01083, EC 4.3.2.2). Catalysed by adenylosuccinate lyase: purB (ACN6MU_00070).
  Xanthosine 5'-phosphate => GMP. ATP + Xanthosine 5'-phosphate + Ammonia <=> AMP + Diphosphate + GMP (R01230, EC 6.3.5.2). Catalysed by GMP synthase (glutamine-hydrolysing): guaA (ACN6MU_00015).
  Xanthosine 5'-phosphate => GMP. ATP + Xanthosine 5'-phosphate + L-Glutamine + H2O <=> AMP + Diphosphate + GMP + L-Glutamate (R01231, EC 6.3.5.2). Catalysed by GMP synthase (glutamine-hydrolysing): guaA.
  UMP <=> UDP. ATP + UMP <=> ADP + UDP (R00158, EC 2.7.4.22). Catalysed by uridylate kinase: pyrH (ACN6MU_03155).
  Hypoxanthine => IMP. IMP + Diphosphate <=> Hypoxanthine + 5-Phospho-alpha-D-ribose 1-diphosphate (R01132, EC 2.4.2.8). Catalysed by hypoxanthine phosphoribosyltransferase: hpt (ACN6MU_15440).
  GMP => IMP. IMP + Ammonia + NADP+ <=> GMP + NADPH + H+ (R01134, EC 1.7.1.7). Catalysed by GMP reductase: guaC (ACN6MU_01225).
  Guanine => GMP. GMP + Diphosphate <=> Guanine + 5-Phospho-alpha-D-ribose 1-diphosphate (R01229, EC 2.4.2.8). Catalysed by hypoxanthine phosphoribosyltransferase: hpt.
  Uracil => UMP. UMP + Diphosphate <=> Uracil + 5-Phospho-alpha-D-ribose 1-diphosphate (R00966, EC 2.4.2.9). Catalysed by uracil phosphoribosyltransferase: upp (ACN6MU_12625).
  dUMP => dUDP. ATP + dUMP <=> ADP + dUDP (R02098, EC 2.7.4.9). Catalysed by dTMP kinase: tmk.
  Xanthine => Xanthosine 5'-phosphate. Xanthosine 5'-phosphate + Diphosphate <=> Xanthine + 5-Phospho-alpha-D-ribose 1-diphosphate (R02142, EC 2.4.2.8). Catalysed by hypoxanthine phosphoribosyltransferase: hpt.
